# Phosphatidylethanolamine Biosynthesis PE(18:1(11Z)/18:1(11Z)) (SMP0082392, PW083410)

Organism: Bos taurus
Category: Metabolite Pathway / Metabolic
Propagated by homology from SMP0015235

## Summary
Phosphatidylethanolamines (PE) are a class of phospholipids that incorporate a phosphoric acid headgroup into a diacylglycerol backbone. They are the second most abundant phospholipid in eukaryotic cell membranes, and contrary to phosphatidylcholine, it is concentrated with phosphatidylserine in the cell membrane's inner leaflet. In the visualization, all enzymes that are dark green in colour are membrane-localized. The first pathway synthesizes phosphatidylethanolamine from ethanolamine via the Kennedy pathway. First, the cytosol-localized enzyme choline/ethanolamine kinase catalyzes the conversion of choline into phosphocholine. Second, choline-phosphate cytidylyltransferase, localized to the endoplasmic reticulum membrane, catalyzes the conversion of phosphocholine to CDP-choline. Last, choline/ethanolaminephosphotransferase catalyzes phosphatidylcholine biosynthesis from CDP-choline. It requires either magnesium or manganese ions as cofactors. Phosphatidylethanolamine is also synthesized from phosphatidylserine at the mitochondrial inner membrane by phosphatidylserine decarboxylase. Phosphatidylserine, itself, is synthesized using a base-exchange reaction with phosphatidylcholine. This reaction is catalyzed by phosphatidylserine synthase which is located in the endoplasmic reticulum membrane.

## Proteins
Phosphatidylserine decarboxylase proenzyme, mitochondrial (PISD, Q58DH2); Ethanolamine-phosphate cytidylyltransferase (PCYT2, Q5EA75); Choline kinase alpha (CHKA, F1MI39); Phosphatidylserine synthase 1 (PTDSS1, Q2KHY9); Ethanolaminephosphotransferase 1 (SELENOI, Q17QM4)

## Metabolites
Adenosine diphosphate; Adenosine triphosphate; CDP-Ethanolamine; Carbon dioxide; Choline; Cytidine monophosphate; Cytidine triphosphate; DG(18:1(11Z)/18:1(11Z)/0:0); Ethanolamine; Hydrogen Ion; L-Serine; O-Phosphoethanolamine; PC(18:1(11Z)/18:1(11Z)); PE(18:1(11Z)/18:1(11Z)); PS(18:1(11Z)/18:1(11Z)); Pyrophosphate

## Reactions and transport
1. L-Serine + PC(18:1(11Z)/18:1(11Z)) => Choline + PS(18:1(11Z)/18:1(11Z)); enzyme: Phosphatidylserine synthase 1 (PTDSS1); EC 2.7.8.-
2. Transport: PS(18:1(11Z)/18:1(11Z)) [Endoplasmic Reticulum Membrane] => PS(18:1(11Z)/18:1(11Z)) [Mitochondrial Inner Membrane]
3. PS(18:1(11Z)/18:1(11Z)) => Carbon dioxide + PE(18:1(11Z)/18:1(11Z)); enzyme: Phosphatidylserine decarboxylase proenzyme, mitochondrial (PISD)
4. Transport: PE(18:1(11Z)/18:1(11Z)) [Endoplasmic Reticulum Membrane] => PE(18:1(11Z)/18:1(11Z)) [Mitochondrial Inner Membrane]
5. Ethanolamine + Adenosine triphosphate => Adenosine diphosphate + Hydrogen Ion + O-Phosphoethanolamine; enzyme: Choline kinase alpha (CHKA); EC 2.7.1.82
6. Cytidine triphosphate + O-Phosphoethanolamine => CDP-Ethanolamine + Pyrophosphate; enzyme: Ethanolamine-phosphate cytidylyltransferase (PCYT2); EC 2.7.7.14
7. CDP-Ethanolamine + DG(18:1(11Z)/18:1(11Z)/0:0) => Cytidine monophosphate + PE(18:1(11Z)/18:1(11Z)); enzyme: Ethanolaminephosphotransferase 1 (SELENOI)

## Linked pathways
Phosphatidylcholine Biosynthesis via PC(18:1(11Z)/18:1(11Z))

## References
PMID 19393038, PMID 16305752, PMID 6859873